A KEGG organism pathway
Organism: Acinetobacter sp. Z1 (Prokaryotes > Bacteria > other Gammaproteobacteria > Acinetobacter)
Projected from a reference pathway through KEGG orthologs, so not all of it need apply to this organism.
Only part of this genome's gene assignments is listed here.

Reactions:
* Succinate + Quinone => Fumarate + Hydroquinone. Quinone + Succinate <=> Hydroquinone + Fumarate (R02164, EC 1.3.5.1). Catalysed by succinate dehydrogenase membrane anchor subunit: sdhD (NGC85_04215).
* Ubiquinone + NADH + H+ => Ubiquinol + NAD+. Ubiquinone + NADH + H+ + 4 H+ <=> Ubiquinol + NAD+ + 4 H+ (R11945, EC 7.1.1.2). Catalysed by NADH-quinone oxidoreductase subunit A: ndhC (NGC85_13190); NADH-quinone oxidoreductase subunit E: nuoE (NGC85_13175); NADH-quinone oxidoreductase subunit F: nuoF (NGC85_13170); NADH-quinone oxidoreductase subunit H: nuoH (NGC85_13160); NADH-quinone oxidoreductase subunit I: nuoI (NGC85_13155); NADH-quinone oxidoreductase subunit J: nuoJ (NGC85_13150); NADH-quinone oxidoreductase subunit K: nuoK (NGC85_13145); NADH-quinone oxidoreductase subunit L: nuoL (NGC85_13140); NADH-quinone oxidoreductase subunit M: nuoM (NGC85_13135); NADH-quinone oxidoreductase subunit N: nuoN (NGC85_13130).

Other genes on the map:
* cydX (NGC85_07790): cytochrome bd-I ubiquinol oxidase subunit X [K00424; EC 7.1.1.7]
* cydB (NGC85_07795): cytochrome bd ubiquinol oxidase subunit II [K00426; EC 7.1.1.7]
* cydB (NGC85_11200): cytochrome bd ubiquinol oxidase subunit II [K00426; EC 7.1.1.7]
* ppk1 (NGC85_04895): polyphosphate kinase [K00937; EC 2.7.4.1]
* atpB (NGC85_16055): F-type H+-transporting ATPase subunit a [K02108]
* atpE (NGC85_16050): F-type H+-transporting ATPase subunit c [K02110]
* atpA (NGC85_16035): F-type H+/Na+-transporting ATPase subunit alpha [K02111; EC 7.1.2.2, 7.2.2.1]
* atpD (NGC85_16025): F-type H+/Na+-transporting ATPase subunit beta [K02112; EC 7.1.2.2, 7.2.2.1]
* atpG (NGC85_16030): F-type H+-transporting ATPase subunit gamma [K02115]
* cyoE (NGC85_06380): heme o synthase [K02257; EC 2.5.1.141]
* cyoB (NGC85_06395): cytochrome o ubiquinol oxidase subunit I [K02298; EC 7.1.1.3]

Name of this pathway: Oxidative phosphorylation - Acinetobacter sp. Z1
KEGG pathway acik00190
Class: Metabolism > Energy metabolism

Modules complete in this genome:
* NADH:quinone oxidoreductase, prokaryotes (M00144)
* Succinate dehydrogenase, prokaryotes (M00149)
* F-type ATPase, prokaryotes and chloroplasts (M00157)
